A KEGG organism pathway
Organism: Borrelia hermsii CC1 (Prokaryotes > Bacteria > Spirochaetota > Borrelia)
Projected from a reference pathway through KEGG orthologs, so not all of it need apply to this organism.
Only part of this genome's gene assignments is listed here.

[Genes]
ligA (L283_02760): DNA ligase (NAD+) [K01972; EC 6.5.1.2]
L283_02740: DNA polymerase I [K02335; EC 2.7.7.7]
uvrC (L283_02260): excinuclease ABC subunit C [K03703]

The pathway described above: Nucleotide excision repair - Borrelia hermsii CC1
KEGG pathway bhi03420
Class: Genetic Information Processing > Replication and repair
